One subsystem of PlantCoreMetabolism v2.0.0 (cropsinsilico/tissue-specific-FBA-models), a genome-scale metabolic model of an organism or community that the file does not name: 4 reactions.

reaction | equation | compartment | EC | gene rule | PMID
PROPCOASYN-RXN:NIL | PROPIONYL-COA + NAD -> ACRYLYL-COA + NADH + H+ | peroxisome | 1.3.99.3 | - | -
RXN-6383:NIL | 3-HYDROXY-PROPIONYL-COA <-> H2O + ACRYLYL-COA + 4 H+ | peroxisome | 4.2.1.17 | - | -
RXN-6384:NIL | H2O + 3-HYDROXY-PROPIONYL-COA -> 5 H+ + CO-A + 3-HYDROXY-PROPIONATE | peroxisome | 3.1.2.4 | - | -
3-HYDROXYPROPIONATE-DEHYDROGENASE-RXN:NIL | NAD + 3-HYDROXY-PROPIONATE -> H+ + NADH + MALONATE-S-ALD | mitochondrion | 1.1.1.59 | - | -

Subsystem: &beta